Lahtvee2016 - Automatically generated model for S. cerevisiae - osmo600_2 (BioModels MODEL1511100016): Pyruvate metabolism
Organism: Saccharomyces cerevisiae
8 reactions.

- NAD(+) + ethanol ⇌ NADH + acetaldehyde in the cytosol. Alcohol dehydrogenase 1 (EC 1.1.1.1), no gene assigned.
- pyruvate → acetaldehyde + CO2 in the cytosol. Pyruvate decarboxylase isozyme 1 (EC 4.1.1.1), no gene assigned.
- NAD(+) + ethanol ⇌ NADH + acetaldehyde in the mitochondria. Alcohol dehydrogenase 3, mitochondrial (EC 1.1.1.1), no gene assigned.
- (R)-lactate + 2 ferricytochrome c → pyruvate + 2 ferrocytochrome c in the mitochondria. D-lactate dehydrogenase [cytochrome] 1, mitochondrial (EC 1.1.2.4), no gene assigned.
- NAD(+) + dihydrolipoamide → NADH + lipoamide in the mitochondria. Dihydrolipoyl dehydrogenase, mitochondrial (EC 1.8.1.4), no gene assigned.
- acetyl-CoA + 2-oxoglutarate + H2O → coenzyme A + homocitrate in the mitochondria. Homocitrate synthase, cytosolic isozyme (EC 2.3.3.14), no gene assigned.
- acetyl-CoA + H2O → coenzyme A + acetate in the cytosol. Acetyl-CoA hydrolase (EC 3.1.2.1), no gene assigned.
- ATP + coenzyme A + acetate → AMP + acetyl-CoA + diphosphate in the cytosol. Acetyl-coenzyme A synthetase 1 (EC 6.2.1.1), no gene assigned.